Pathway: Flagellar assembly - Rhodococcus sp. PBTS 1
KEGG pathway rhu02040
Organism: Rhodococcus sp. PBTS 1 (Prokaryotes > Bacteria > Actinomycetota > Rhodococcus)
Projected from a reference pathway through KEGG orthologs, so not all of it need apply to this organism.
Class: Cellular Processes > Cell motility

## Genes
* tcyB (A3Q40_02107): L-cystine transport system permease protein TcyB [K02424]
* sigA (A3Q40_01512): RNA polymerase sigma factor SigA [K03086]
